One subsystem of Alcanivorax-pacificus (paromita98/RECONSTRUCTION-OF-GENOME-SCALE-METABOLIC-MODEL), a genome-scale metabolic model of Isoalcanivorax pacificus: 6 reactions and 1 gene.

- Propionate + Lactoyl-CoA <-> H+ + L-Lactate + Propionyl-CoA in the cytosol. lactoyl-CoA:propanoate CoA-transferase (EC 2.8.3.1), no gene assigned.
- Acetyl-CoA + Propionate <-> Acetate + Propionyl-CoA in the cytosol. Acetyl-CoA:propanoate CoA-transferase (EC 2.8.3.1), no gene assigned.
- Acetate + Lactoyl-CoA <-> H+ + L-Lactate + Acetyl-CoA in the cytosol. rxn03798 (EC 2.8.3.1), no gene assigned.
- NADP + 1,2-Propanediol <-> H+ + NADPH + L-Lactaldehyde in the cytosol. Propane-1,2-diol:NADP+ oxidoreductase (EC 1.1.1.55), encoded by NZ_CP004387_1_2061298_2062341.
- NADP + (2S)-propane-1,2-diol <-> H+ + NADPH + L-Lactaldehyde in the cytosol. Propane-1,2-diol:NAD+ 1-oxidoreductase (EC 1.1.1.55), encoded by NZ_CP004387_1_2061298_2062341.
- NADP + 1,2-Propanediol <-> H+ + NADPH + Lactaldehyde in the cytosol. Propane-1,2-diol:NAD+ 1-oxidoreductase (EC 1.1.1.55), encoded by NZ_CP004387_1_2061298_2062341.

Subsystem: 1,2-propanediol biosynthesis from lactate (engineered)